One subsystem of KBase model GCF_000019525.1, a genome-scale metabolic model of Shewanella woodyi ATCC 51908: 18 reactions and 12 genes.
The model file names no subsystems; reactions are grouped by the subsystem or pathway that their identifiers have in BiGG, VMH, KEGG or MetaCyc, so a group may be only a fragment of its pathway.

1. phosphoenolpyruvate:D-arabinose-5-phosphate C-(1-carboxyvinyl)transferase (phosphate-hydrolysing, 2-carboxy-2-oxoethyl-forming), EC 2.5.1.55, 4.1.2.16
   H2O + Phosphoenolpyruvate + D-Arabinose5-phosphate -> Phosphate + 3-Deoxy-D-manno-octulosonate8-phosphate  (cytosol)
   Genes: SWOO_RS18875

2. 3-Deoxy-D-manno-octulosonate-8-phosphate 8-phosphohydrolase, EC 3.1.3.45
   H2O + 3-Deoxy-D-manno-octulosonate8-phosphate -> Phosphate + KDO  (cytosol)
   Genes: SWOO_RS21725

3. CTP:3-deoxy-D-manno-octulosonate cytidylyltransferase, EC 2.7.7.38
   CTP + KDO -> PPi + H+ + CMP-KDO  (cytosol)
   Genes: SWOO_RS11190

4. CMP-3-deoxy-D-manno-oct-2-ulosonate:lipid IVA 3-deoxy-D-manno-oct-2-ulosonate transferase, EC 2.4.99.12
   CMP-KDO + Lipid IV(A) -> CMP + H+ + KDO-lipid IV(A)  (cytosol)

5. CMP-3-deoxy-D-manno-oct-2-ulosonate:(KDO)-lipid IVA 3-deoxy-D-manno-oct-2-ulosonate transferase, EC 2.4.99.13
   CMP-KDO + KDO-lipid IV(A) -> CMP + H+ + kdo2-lipid iva  (cytosol)

6. Endotoxin Synthesis (lauroyl transferase), EC 2.3.1.-, 2.3.1.241
   kdo2-lipid iva + Dodecanoyl-ACP -> Lauroyl-KDO2-lipid IV(A) + ACP  (cytosol)
   Genes: SWOO_RS03935 and SWOO_RS10590

7. Endotoxin Synthesis (myristoyl transferase), EC 2.3.1.-
   Lauroyl-KDO2-lipid IV(A) + Myristoyl-ACP -> kdo2-lipid a + ACP  (cytosol)

8. (R)-3-Hydroxytetradecanoly-[acyl-carrier-protein]:UDP-N-acetyl-glucosamine 3-O-(3-hydroxytetradecanoyl)transferase, EC 2.3.1.129
   UDP-N-acetylglucosamine + H+ + HMA -> UDP-3-O-(beta-hydroxymyristoyl)-N-acetylglucosamine + ACP  (cytosol)
   Genes: SWOO_RS16825

9. UDP-3-O-[(3R)-3-hydroxymyristoyl]-N-acetylglucosamine amidohydrolase, EC 3.5.1.108
   H2O + UDP-3-O-(beta-hydroxymyristoyl)-N-acetylglucosamine <-> Acetate + UDP-3-O-(beta-hydroxymyristoyl)-D-glucosamine  (cytosol)
   Genes: SWOO_RS23235

10. (3R)-3-hydroxymyristoyl-[acyl-carrier protein]:UDP-3-O-[(3R)-3-hydroxymyristoyl]-alpha-D-glucosamine N-acetyltransferase, EC 2.3.1.191
   UDP-3-O-(beta-hydroxymyristoyl)-D-glucosamine + HMA -> UDP-2,3-bis(3-hydroxytetradecanoyl)glucosamine + ACP  (cytosol)
   Genes: SWOO_RS16835

11. UDP-2,3-bis(3-hydroxytetradecanoyl)glucosamine:2,3-bis-(3-hydroxytetradecanoyl)-alpha-D-glucosaminyl-1-phosphate 2,3-bis(3-hydroxytetradecanoyl)-glucosaminyltransferase, EC 2.4.1.182
   UDP-2,3-bis(3-hydroxytetradecanoyl)glucosamine + Lipid X <-> UDP + Lipid A disaccharide  (cytosol)
   Genes: SWOO_RS16820

12. ATP:2,3,2',3'-tetrakis(3-hydroxytetradecanoyl)-D-glucosaminyl-beta-D-1,6-glucosaminyl-alpha-phosphate 4-O'-phosphotransferase, EC 2.7.1.130
   ATP + Lipid A disaccharide <-> ADP + H+ + Lipid IV(A)  (cytosol)
   Genes: SWOO_RS09340

13. UDP-2,3-bis[(3R)-3-hydroxymyristoyl]-alpha-D-glucosamine 2,3-bis[(3R)-3-hydroxymyristoyl]-beta-D-glucosaminyl 1-phosphate phosphohydrolase, EC 3.6.1.54
   H2O + UDP-2,3-bis(3-hydroxytetradecanoyl)glucosamine -> 2 H+ + UMP + Lipid X  (cytosol)
   Genes: SWOO_RS16080

14. D-glycero-beta-D-manno-heptose-7-phosphate aldose-ketose-isomerase, EC 5.3.1.28
   Sedoheptulose7-phosphate -> D-Glycero-D-manno-heptose7-phosphate  (cytosol)

15. ATP:D-glycero-beta-D-manno-heptose 7-phosphate 1-phosphotransferase, EC 2.7.1.167
   ATP + D-Glycero-D-manno-heptose7-phosphate -> ADP + H+ + D-Glycero-D-manno-heptose1-7-bisphosphate  (cytosol)

16. D-glycero-beta-D-manno-heptose 1,7-bisphosphate 7-phosphohydrolase, EC 3.1.3.82
   H2O + D-Glycero-D-manno-heptose1-7-bisphosphate -> Phosphate + D-Glycero-D-manno-heptose1-phosphate  (cytosol)
   Genes: SWOO_RS14570

17. ATP:D-glycero-beta-D-manno-heptose 1-phosphate adenylyltransferase, EC 2.7.7.70
   ATP + D-Glycero-D-manno-heptose1-phosphate -> PPi + ADP-D-glycero-D-manno-heptose  (cytosol)

18. ADP-D-glycero-D-manno-heptose 6-epimerase, EC 5.1.3.20
   ADP-D-glycero-D-manno-heptose -> ADP-L-glycero-D-manno-heptose  (cytosol)

Subsystem: Lipopolysaccharide biosynthesis